# Cardiolipin Biosynthesis CL(a-13:0/i-16:0/18:2(9Z,11Z)/i-21:0) (SMP0046560, PW047466)

Organism: Homo sapiens
Category: Disease

## Description
Cardiolipin (CL) is an important component of the inner mitochondrial membrane where it constitutes about 20% of the total lipid composition. It is essential for the optimal function of numerous enzymes that are involved in mitochondrial energy metabolism. (Wikipedia) Cardiolipin biosynthesis occurs mainly in the mitochondria, but there also exists an alternative synthesis route for CDP-diacylglycerol that takes place in the endoplasmic reticulum. This second route may supplement this pathway. All membrane-localized enzymes are coloured dark green in the image. First, dihydroxyacetone phosphate (or glycerone phosphate) from glycolysis is used by the cytosolic enzyme glycerol-3-phosphate dehydrogenase [NAD(+)] to synthesize sn-glycerol 3-phosphate. Second, the mitochondrial outer membrane enzyme glycerol-3-phosphate acyltransferase esterifies an acyl-group to the sn-1 position of sn-glycerol 3-phosphate to form 1-acyl-sn-glycerol 3-phosphate (lysophosphatidic acid or LPA). Third, the enzyme 1-acyl-sn-glycerol-3-phosphate acyltransferase converts LPA into phosphatidic acid (PA or 1,2-diacyl-sn-glycerol 3-phosphate) by esterifying an acyl-group to the sn-2 position of the glycerol backbone. PA is then transferred to the inner mitochondrial membrane to continue cardiolipin synthesis. Fourth, magnesium-dependent phosphatidate cytidylyltransferase catalyzes the conversion of PA into CDP-diacylglycerol. Fifth, CDP-diacylglycerol--glycerol-3-phosphate 3-phosphatidyltransferase synthesizes phosphatidylglycerophosphate (PGP). Sixth, phosphatidylglycerophosphatase and protein-tyrosine phosphatase dephosphorylates PGP to form phosphatidylglycerol (PG). Last, cardiolipin synthase catalyzes the synthesis of cardiolipin by transferring a phosphatidyl group from a second CDP-diacylglycerol to PG. It requires a divalent metal cation cofactor. Newly synthesized cardiolipins undergo remodeling, a process carried out by the enzyme tafazzin. A mutated tafazzin gene disrupts this post-synthetic remodeling and causes Barth syndrome (BTHS), an X-linked human disease (PMID: 16973164). BTHS patients seem to lack acyl specificity and consequently, many potential cardiolipin species can exist (PMID: 16226238).

## Proteins
Phosphatidate cytidylyltransferase 2 (CDS2, O95674); Cardiolipin synthase (CRLS1, Q9UJA2); CDP-diacylglycerol--glycerol-3-phosphate 3-phosphatidyltransferase, mitochondrial (PGS1, Q32NB8); Glycerol-3-phosphate acyltransferase 1, mitochondrial (GPAM, Q9HCL2); Glycerol-3-phosphate dehydrogenase [NAD(+)], cytoplasmic (GPD1, P21695); Phosphatidylglycerophosphatase and protein-tyrosine phosphatase 1 (PTPMT1, Q8WUK0); 1-acyl-sn-glycerol-3-phosphate acyltransferase epsilon (AGPAT5, Q9NUQ2)

## Metabolites
Anteisotridecanoyl-CoA; CDP-DG(18:2(9Z,11Z)/i-21:0); CDP-DG(a-13:0/i-16:0); CL(a-13:0/i-16:0/18:2(9Z,11Z)/i-21:0); Coenzyme A; Cytidine monophosphate; Cytidine triphosphate; Dihydroxyacetone phosphate; Glycerol 3-phosphate; Hydrogen Ion; Isohexadecanoyl-CoA; LPA(a-13:0/0:0); NAD; NADH; PA(a-13:0/i-16:0); PG(a-13:0/i-16:0); PGP(a-13:0/i-16:0); Phosphate; Pyrophosphate; Water

## Reactions
1. NADH + Dihydroxyacetone phosphate + Hydrogen Ion => NAD + Glycerol 3-phosphate; catalyst: Glycerol-3-phosphate dehydrogenase [NAD(+)], cytoplasmic (GPD1)
2. Anteisotridecanoyl-CoA + Glycerol 3-phosphate => Coenzyme A + LPA(a-13:0/0:0); catalyst: Glycerol-3-phosphate acyltransferase 1, mitochondrial (GPAM)
3. Isohexadecanoyl-CoA + LPA(a-13:0/0:0) => Coenzyme A + PA(a-13:0/i-16:0); catalyst: 1-acyl-sn-glycerol-3-phosphate acyltransferase epsilon (AGPAT5)
4. Cytidine triphosphate + PA(a-13:0/i-16:0) => CDP-DG(a-13:0/i-16:0) + Pyrophosphate; catalyst: Phosphatidate cytidylyltransferase 2 (CDS2); EC 2.7.7.41
5. CDP-DG(a-13:0/i-16:0) + Glycerol 3-phosphate => Cytidine monophosphate + PGP(a-13:0/i-16:0); catalyst: CDP-diacylglycerol--glycerol-3-phosphate 3-phosphatidyltransferase, mitochondrial (PGS1); EC 2.7.8.5
6. Water + PGP(a-13:0/i-16:0) => Phosphate + PG(a-13:0/i-16:0); catalyst: Phosphatidylglycerophosphatase and protein-tyrosine phosphatase 1 (PTPMT1)
7. CDP-DG(18:2(9Z,11Z)/i-21:0) + PG(a-13:0/i-16:0) => CL(a-13:0/i-16:0/18:2(9Z,11Z)/i-21:0) + Cytidine monophosphate; catalyst: Cardiolipin synthase (CRLS1)

## Linked pathways
Glycolysis via Dihydroxyacetone phosphate

## References
PMID 16678169, PMID 21173190, PMID 22409430, PMID 18238778, PMID 16460752, PMID 24549054, PMID 7772607, PMID 14702039, PMID 17974005